ModelinRefCondition_udcpdp_c (bgoli/cbmpy-dev): Purine and Pyrimidine Biosynthesis
Organism: an organism or community that the file does not name
17 reactions.
The model file names no subsystems; reactions are grouped by the subsystem or pathway that their identifiers have in BiGG, VMH, KEGG or MetaCyc, so a group may be only a fragment of its pathway.

1. CTP synthase (glutamine), EC 6.3.4.2
   ATP + H2O + L-Glutamine + UTP => ADP + 2 H+ + Phosphate + L-Glutamate + CTP  (cytosol)

2. aspartate carbamoyltransferase, EC 2.1.3.2
   L-Aspartate + Carbamoyl phosphate => H+ + Phosphate + N-Carbamoyl-L-aspartate  (cytosol)

3. dihydroorotase, EC 3.5.2.3
   H2O + (S)-Dihydroorotate <=> H+ + N-Carbamoyl-L-aspartate  (cytosol)

4. adenylosuccinate lyase, EC 4.3.2.2
   (S)-2-[5-Amino-1-(5-phospho-D-ribosyl)imidazole-4-carboxamido]succinate <=> 5-Amino-1-(5-Phospho-D-ribosyl)imidazole-4-carboxamide + Fumarate  (cytosol)

5. phosphoribosylaminoimidazolecarboxamide formyltransferase, EC 2.1.2.3
   5-Amino-1-(5-Phospho-D-ribosyl)imidazole-4-carboxamide + 10-Formyltetrahydrofolate <=> 5-Formamido-1-(5-phospho-D-ribosyl)imidazole-4-carboxamide + 5,6,7,8-Tetrahydrofolate  (cytosol)

6. IMP cyclohydrolase, EC 2.1.2.3, 3.5.4.10
   H2O + IMP <=> 5-Formamido-1-(5-phospho-D-ribosyl)imidazole-4-carboxamide  (cytosol)

7. phosphoribosylglycinamide formyltransferase, EC 2.1.2.2
   10-Formyltetrahydrofolate + N1-(5-Phospho-D-ribosyl)glycinamide <=> H+ + 5,6,7,8-Tetrahydrofolate + N2-Formyl-N1-(5-phospho-D-ribosyl)glycinamide  (cytosol)

8. phosphoribosylformylglycinamidine synthase, EC 6.3.5.3
   ATP + H2O + L-Glutamine + N2-Formyl-N1-(5-phospho-D-ribosyl)glycinamide => ADP + H+ + Phosphate + L-Glutamate + 2-(Formamido)-N1-(5-phospho-D-ribosyl)acetamidine  (cytosol)

9. phosphoribosylaminoimidazole synthase, EC 6.3.3.1
   ATP + 2-(Formamido)-N1-(5-phospho-D-ribosyl)acetamidine => ADP + 2 H+ + Phosphate + 5-amino-1-(5-phospho-D-ribosyl)imidazole  (cytosol)

10. adenylsuccinate lyase, EC 4.3.2.2
   N6-(1,2-Dicarboxyethyl)-AMP <=> AMP + Fumarate  (cytosol)

11. IMP dehydrogenase, EC 1.1.1.205
   NAD+ + H2O + IMP => H+ + NADH + Xanthosine 5'-phosphate  (cytosol)

12. GMP synthase, EC 6.3.5.2
   ATP + Ammonium + Xanthosine 5'-phosphate => 2 H+ + Diphosphate + AMP + GMP  (cytosol)

13. GMP synthase, EC 6.3.5.2
   ATP + H2O + L-Glutamine + Xanthosine 5'-phosphate => 2 H+ + Diphosphate + L-Glutamate + AMP + GMP  (cytosol)

14. adenylosuccinate synthase, EC 6.3.4.4
   GTP + L-Aspartate + IMP => 2 H+ + Phosphate + N6-(1,2-Dicarboxyethyl)-AMP + GDP  (cytosol)

15. orotidine-5'-phosphate decarboxylase, EC 4.1.1.23
   H+ + Orotidine 5'-phosphate => CO2 + UMP  (cytosol)

16. orotate phosphoribosyltransferase, EC 2.4.2.10
   Diphosphate + Orotidine 5'-phosphate <=> 5-Phospho-alpha-D-ribose 1-diphosphate + Orotate  (cytosol)

17. glutamine phosphoribosyldiphosphate amidotransferase, EC 2.4.2.14
   H2O + L-Glutamine + 5-Phospho-alpha-D-ribose 1-diphosphate => Diphosphate + L-Glutamate + 5-Phospho-beta-D-ribosylamine  (cytosol)